Reactions with no subsystem in an organism or community that the file does not name (part 7 of 14)
Subsystem of gmx (ericamanga/SoybeanSeedModel), a genome-scale metabolic model of an organism or community that the file does not name. It holds 2691 reactions and 6127 genes.

1156. soyasaponinIII rhamnosyltransferase (RXN_12320_c)
   UDP-L-rhamnose + soyasaponin III → H+ + UDP + soyasaponin I  (cytosol)
   Genes: GN7V-60182 or GN7V-50586 or GN7V-62137 or GN7V-61230 or GN7V-48456 or GN7V-49919 or GN7V-59975 or GN7V-52903 or GN7V-46824 or GN7V-65622 or GN7V-66070 or GN7V-66687 or GN7V-66770 or G-12776

1157. RXN-8435 (RXN_8435_c)
   UDP-alpha;-D-galactose + 1D-chiro-inositol → H+ + UDP + fagopyritol B1  (cytosol)
   Genes: G-9692

1158. UDPGLUCEPIM-RXN (UDPGLUCEPIM_RXN_c)
   UDP-alpha;-D-glucose ⇌ UDP-alpha;-D-galactose  (cytosol)
   Genes: GN7V-56430 or GN7V-58897 or GN7V-45419 or GN7V-45421 or GN7V-48594 or GN7V-49454 or GN7V-50619 or GN7V-53848 or GN7V-55110 or GN7V-55652 or GN7V-55682 or GN7V-56988

1159. 2.7.7.34-RXN (2_7_7_34_RXN_c)
   H+ + GTP + alpha;-D-glucose 1-phosphate → diphosphate + GDP-alpha;-D-glucose  (cytosol)

1160. CELLULOSE_SYNTHASE_GDP_FORMING_RXN_c
   GDP-alpha;-D-glucose → H+ + GDP + (1,4-beta-D-glucosyl)n  (cytosol)
   Genes: GN7V-51037 or GN7V-62964 or GN7V-47877 or GN7V-57979 or GN7V-41012 or GN7V-46950

1161. RXN-10786 (RXN_10786_c)
   phosphate + GDP-alpha;-D-glucose → H+ + GDP + glucose-1-phosphate  (cytosol)
   Genes: GN7V-60188 or GN7V-53871 or GN7V-53190 or GN7V-42813

1162. GDP-alpha;-D-glucose 2-epimerase (RXN4FS_14_c)
   GDP-alpha;-D-glucose ⇌ GDP-alpha;-D-mannose  (cytosol)

1163. GDPMANDEHYDRA-RXN (GDPMANDEHYDRA_RXN_c)
   GDP-alpha;-D-mannose → GDP-4-dehydro-alpha;-D-rhamnose + H2O  (cytosol)
   Genes: GN7V-42885 or GN7V-49966

1164. 1.1.1.271-RXN (1_1_1_271_RXN_c)
   H+ + NADPH + GDP-4-dehydro-alpha;-D-rhamnose → NADP+ + GDP-beta;-L-fucose  (cytosol)
   Genes: GN7V-59843 or GN7V-61539

1165. MANNPGUANYLTRANGDP-RXN (MANNPGUANYLTRANGDP_RXN_c)
   phosphate + GDP-alpha;-D-mannose → H+ + alpha;-D-mannose 1-phosphate + GDP  (cytosol)
   Genes: GN7V-64368 or GN7V-42813 or GN7V-51872 or GN7V-60188 or GN7V-53871 or GN7V-53190

1166. 2.7.7.13-RXN (2_7_7_13_RXN_c)
   H+ + alpha;-D-mannose 1-phosphate + GTP → diphosphate + GDP-alpha;-D-mannose  (cytosol)
   Genes: GN7V-42597 or GN7V-46438 or GN7V-47333 or GN7V-51872 or GN7V-54288 or GN7V-60421 or GN7V-60462 or GN7V-63757 or GN7V-64368

1167. RXN-1882 (RXN_1882_c)
   GDP-alpha;-D-mannose ⇌ GDP-beta;-L-galactose  (cytosol)
   Genes: GN7V-41117 or GN7V-48922 or GN7V-53540 or GN7V-54869 or GN7V-61321

1168. RXN-7772 (RXN_7772_c)
   GDP-beta;-L-gulose ⇌ GDP-beta;-L-galactose  (cytosol)
   Genes: GN7V-61321 or GN7V-48922 or GN7V-54869 or GN7V-53540 or GN7V-41117

1169. RXN4FS-12 (RXN4FS_12_c)
   alpha;-D-mannose 1-phosphate + GDP-beta;-L-galactose → GDP-alpha;-D-mannose + beta;-L-galactose 1-phosphate  (cytosol)
   Genes: GN7V-42813 or GN7V-60188 or GN7V-53871 or GN7V-53190

1170. RXNQT-4142 (RXNQT_4142_c)
   H2O + beta;-L-galactose 1-phosphate → phosphate + L-galactopyranose  (cytosol)
   Genes: GN7V-62723 or GN7V-47104 or GN7V-55181 or GN7V-60803 or GN7V-41122

1171. L-galactose dehydrogenase (RXN_1884_c)
   NAD + L-galactopyranose → H+ + NADH + L-galactono-1,4-lactone  (cytosol)
   Genes: GN7V-55812 or GN7V-60351

1172. RXN-13183 (RXN_13183_c)
   L-galactono-1,4-lactone + 4 an oxidized c-type cytochrome → 4 H+ + L-dehydro-ascorbate + 4 a reduced c-type cytochrome  (cytosol)
   Genes: GN7V-51519 or GN7V-60364

1173. RXN-12862 (RXN_12862_c)
   H2O + L-dehydro-ascorbate → dehydroascorbate (bicyclic form)  (cytosol)

1174. dehydroascorbate hydrolase (RXN_12861_c)
   dehydroascorbate (bicyclic form) → H+ + 2,3-dioxo-L-gulonate  (cytosol)

1175. RXN-12870 (RXN_12870_c)
   2,3-dioxo-L-gulonate → 2-carboxy-L-xylonolactone  (cytosol)

1176. RXN-12871 (RXN_12871_c)
   H2O + 2-carboxy-L-xylonolactone → H+ + 2-carboxy-L-threo-pentonate  (cytosol)

1177. RXN-12869 (RXN_12869_c)
   oxygen + 2 L-dehydro-ascorbate → 2 H+ + 2 cyclic-2,3-O-oxalyl-L-threonate  (cytosol)

1178. RXN-12872 (RXN_12872_c)
   cyclic-2,3-O-oxalyl-L-threonate ⇌ cyclic- 3,4-O-oxalyl-L-threonate  (cytosol)

1179. RXN-7771 (RXN_7771_c)
   GDP-alpha;-D-mannose → GDP-beta;-L-gulose  (cytosol)
   Genes: GN7V-61321 or GN7V-48922 or GN7V-54869 or GN7V-53540 or GN7V-41117

1180. RXN4FS-8 (RXN4FS_8_c)
   phosphate + GDP-beta;-L-gulose → H+ + GDP + beta;-L-gulose 1-phosphate  (cytosol)

1181. RXN4FS-9 (RXN4FS_9_c)
   H2O + beta;-L-gulose 1-phosphate → phosphate + L-gulopyranose  (cytosol)

1182. L-gulose 1-dehydrogenase (RXN4FS_10_c)
   NAD + L-gulopyranose → H+ + NADH + L-gulono-1,4-lactone  (cytosol)

1183. L-gulonolactone oxidase (L_GULONOLACTONE_OXIDASE_RXN_c)
   oxygen + L-gulono-1,4-lactone → hydrogen peroxide + L-xylo-hex-3-ulono-1,4-lactone  (cytosol)
   Genes: GN7V-64704 or GN7V-64722 or GN7V-64773 or GN7V-66143 or GN7V-66189 or GN7V-66587 or GN7V-66691 or GN7V-55559

1184. RXN-8784 (RXN_8784_c)
   L-xylo-hex-3-ulono-1,4-lactone → H+ + L-ascorbate  (cytosol)

1185. Ascorbic acid peroxidase (L_ASCORBATE_PEROXIDASE_RXN_c)
   H+ + hydrogen peroxide + L-ascorbate → 2 H2O + L-dehydro-ascorbate  (cytosol)
   Genes: GN7V-59729 or GN7V-41364

1186. RXN-12440 (RXN_12440_c)
   H+ + hydrogen peroxide + L-ascorbate → 2 H2O + L-dehydro-ascorbate  (cytosol)
   Genes: GN7V-51371 or GN7V-66646 or GN7V-67004 or GN7V-66229 or GN7V-64993 or GN7V-57833 or GN7V-51428 or GN7V-51969 or GN7V-41889 or GN7V-53242 or GN7V-46867 or GN7V-66899 or GN7V-61834 or GN7V-41364 or GN7V-44035 or GN7V-59729 or GN7V-63811 or GN7V-56637

1187. RXN-12876 (RXN_12876_c)
   L-ascorbate + 2 an oxidized c-type cytochrome → H+ + L-dehydro-ascorbate + 2 a reduced c-type cytochrome  (cytosol)

1188. RXN-13185 (RXN_13185_c)
   2 H+ + 2 L-ascorbate + violaxanthin → 2 H2O + 2 L-dehydro-ascorbate + zeaxanthin  (cytosol)
   Genes: GN7V-65985 or GN7V-66458 or GN7V-49579 or GN7V-62943

1189. RXN-13193 (RXN_13193_NADP_c)
   2 H+ + 2 NADPH + 2 oxygen + zeaxanthin → 2 NADP+ + 2 H2O + violaxanthin  (cytosol)
   Genes: GN7V-65084 or GN7V-65254 or GN7V-64166 or GN7V-55112 or GN7V-52835 or GN7V-40637 or GN7V-42136 or GN7V-52084 or GN7V-52462 or GN7V-55376 or GN7V-55781 or GN7V-59812 or GN7V-62904

1190. RXN-7886 (RXN_7886_c)
   2 oxygen + violaxanthin → 4,9-dimethyldodeca-2,4,6,8,10-pentaene-1,12-dial + 2 5,6-epoxy-3-hydroxy-9-apo-beta;-caroten-9-one  (cytosol)
   Genes: GN7V-62107 or GN7V-54048

1191. RXN1F-155 (RXN1F_155_c)
   violaxanthin ⇌ trans-neoxanthin  (cytosol)
   Genes: GN7V-64813 or GN7V-65597 or GN7V-67070 or GN7V-43834 or GN7V-49409

1192. neoxanthin isomerase (RXN_8074_c)
   trans-neoxanthin → 9'-cis-neoxanthin  (cytosol)

1193. RXN-698 (RXN_698_c)
   oxygen + 9'-cis-neoxanthin → 2-cis,4-trans-xanthoxin + (3S,5R,6R)-3,5-dihydroxy-6,7-didehydro-5,6-dihydro-12'-apo-beta;-caroten-12'-al  (cytosol)
   Genes: GN7V-61632 or GN7V-41090 or GN7V-45798 or GN7V-47068 or GN7V-48923 or GN7V-50070 or GN7V-51056 or GN7V-51383 or GN7V-56035 or GN7V-56217

1194. 1.1.1.288-RXN (1_1_1_288_RXN_c)
   NAD + 2-cis,4-trans-xanthoxin → H+ + NADH + (+)-cis-abscisic aldehyde  (cytosol)
   Genes: GN7V-59417 or GN7V-44365 or GN7V-48670 or GN7V-60435 or GN7V-41872 or GN7V-48356 or GN7V-59649

1195. 1.2.3.14-RXN (1_2_3_14_RXN_c)
   (+)-cis-abscisic aldehyde + oxygen + H2O → H+ + hydrogen peroxide + 2-cis-abscisate  (cytosol)

1196. 1.14.13.93-RXN (1_14_13_93_RXN_c)
   H+ + NADPH + oxygen + 2-cis-abscisate → NADP+ + H2O + 8'-hydroxyabscisate  (cytosol)
   Genes: GN7V-65462 or GN7V-66831 or GN7V-41410 or GN7V-41805 or GN7V-43420 or GN7V-43857 or GN7V-46240 or GN7V-47359 or GN7V-49912 or GN7V-50425 or GN7V-54183 or GN7V-56698 or GN7V-59939 or GN7V-60213 or GN7V-60439 or GN7V-60551 or GN7V-60554 or GN7V-61311 or GN7V-61624 or GN7V-63273 or GN7V-64363

1197. RXN-8153 (RXN_8153_c)
   8'-hydroxyabscisate → phaseic acid  (cytosol)

1198. RXN-8155 (RXN_8155_c)
   2-cis-abscisate + UDP-alpha;-D-glucose → UDP + beta;-D-glucopyranosyl abscisate  (cytosol)
   Genes: GN7V-40732 or GN7V-42231 or GN7V-43343 or GN7V-49375 or GN7V-54752 or GN7V-56326

1199. RXN-7893 (RXN_7893_c)
   oxygen + 9'-cis-neoxanthin → 5,6-epoxy-3-hydroxy-12'-apo-beta;-caroten-12'-al + grasshopper ketone  (cytosol)
   Genes: GN7V-62107 or GN7V-54048

1200. RXN-7892 (RXN_7892_c)
   oxygen + 5,6-epoxy-3-hydroxy-12'-apo-beta;-caroten-12'-al → 4,9-dimethyldodeca-2,4,6,8,10-pentaene-1,12-dial + 5,6-epoxy-3-hydroxy-9-apo-beta;-caroten-9-one  (cytosol)
   Genes: GN7V-62107 or GN7V-54048

1201. RXN-7894 (RXN_7894_c)
   oxygen + 9'-cis-neoxanthin → 5,6-epoxy-3-hydroxy-9-apo-beta;-caroten-9-one + 3,5-dihydroxy-6,7-didehydro-12'-apo-beta;-caroten-12'-al  (cytosol)
   Genes: GN7V-62107 or GN7V-54048

1202. RXN-7895 (RXN_7895_c)
   oxygen + 3,5-dihydroxy-6,7-didehydro-12'-apo-beta;-caroten-12'-al → 4,9-dimethyldodeca-2,4,6,8,10-pentaene-1,12-dial + grasshopper ketone  (cytosol)
   Genes: GN7V-62107 or GN7V-54048

1203. RXN-13193 (RXN_13193_NAD_c)
   2 H+ + 2 NADH + 2 oxygen + zeaxanthin → 2 NAD + 2 H2O + violaxanthin  (cytosol)
   Genes: GN7V-65084 or GN7V-65254 or GN7V-64166 or GN7V-55112 or GN7V-52835 or GN7V-40637 or GN7V-42136 or GN7V-52084 or GN7V-52462 or GN7V-55376 or GN7V-55781 or GN7V-59812 or GN7V-62904

1204. RXN-7885 (RXN_7885_c)
   2 oxygen + zeaxanthin → 4,9-dimethyldodeca-2,4,6,8,10-pentaene-1,12-dial + 2 3-hydroxy-beta;-ionone  (cytosol)
   Genes: GN7V-62107 or GN7V-54048

1205. zeaxanthin epoxidase (RXN_7978_NADP_c)
   H+ + NADPH + oxygen + zeaxanthin → NADP+ + H2O + antheraxanthin  (cytosol)
   Genes: GN7V-65084 or GN7V-65254 or GN7V-40637 or GN7V-42136 or GN7V-52084 or GN7V-52462 or GN7V-52835 or GN7V-55112 or GN7V-55376 or GN7V-55781 or GN7V-59812 or GN7V-62904 or GN7V-64166

1206. antheraxanthin epoxidase (RXN_7979_NADP_c)
   H+ + NADPH + oxygen + antheraxanthin → NADP+ + H2O + violaxanthin  (cytosol)
   Genes: GN7V-65084 or GN7V-65254 or GN7V-40637 or GN7V-42136 or GN7V-52084 or GN7V-52462 or GN7V-52835 or GN7V-55112 or GN7V-55376 or GN7V-55781 or GN7V-59812 or GN7V-62904 or GN7V-64166

1207. antheraxanthin epoxidase (RXN_7979_NAD_c)
   H+ + NADH + oxygen + antheraxanthin → NAD + H2O + violaxanthin  (cytosol)
   Genes: GN7V-65084 or GN7V-65254 or GN7V-40637 or GN7V-42136 or GN7V-52084 or GN7V-52462 or GN7V-52835 or GN7V-55112 or GN7V-55376 or GN7V-55781 or GN7V-59812 or GN7V-62904 or GN7V-64166

1208. zeaxanthin epoxidase (RXN_7978_NAD_c)
   H+ + NADH + oxygen + zeaxanthin → NAD + H2O + antheraxanthin  (cytosol)
   Genes: GN7V-65084 or GN7V-65254 or GN7V-40637 or GN7V-42136 or GN7V-52084 or GN7V-52462 or GN7V-52835 or GN7V-55112 or GN7V-55376 or GN7V-55781 or GN7V-59812 or GN7V-62904 or GN7V-64166

1209. RXN-8469 (RXN_8469_c)
   2 oxygen + zeaxanthin → 2 (3S)-3-hydroxycyclocitral + crocetin dialdehyde  (cytosol)
   Genes: GN7V-61632

1210. RXN-15598 (RXN_15598_c)
   L-ascorbate + Fe3+ → IRON(II) + monodehydroascorbate radical  (cytosol)
   Genes: GN7V-64707 or GN7V-64928 or GN7V-65229 or GN7V-65497 or GN7V-65854 or GN7V-65857 or GN7V-66020 or GN7V-66801 or GN7V-67016 or GN7V-67167 or GN7V-67188

1211. monodehydroascorbate reductase (NADPH) (RXN_3522_c)
   NADPH + 2 monodehydroascorbate radical → H+ + NADP+ + 2 L-ascorbate  (cytosol)
   Genes: GN7V-44811 or GN7V-50498

1212. L-ascorbate peroxidase (RXN_3521_c)
   2 H+ + hydrogen peroxide + 2 L-ascorbate → 2 H2O + 2 monodehydroascorbate radical  (cytosol)
   Genes: GN7V-64993 or GN7V-66229 or GN7V-66646 or GN7V-66899 or GN7V-67004 or GN7V-41364 or GN7V-41889 or GN7V-44035 or GN7V-46867 or GN7V-51371 or GN7V-51428 or GN7V-51969 or GN7V-53242 or GN7V-56637 or GN7V-57833 or GN7V-59729 or GN7V-61834 or GN7V-63811

1213. L-ascorbate peroxidase (RXN_3523_c)
   2 monodehydroascorbate radical → H+ + L-dehydro-ascorbate + L-ascorbate  (cytosol)

1214. RXN-3541 (RXN_3541_c)
   4 H+ + oxygen + 4 L-ascorbate → 2 H2O + 4 monodehydroascorbate radical  (cytosol)
   Genes: GN7V-57447 or GN7V-64865 or GN7V-65132 or GN7V-65763 or GN7V-67081 or GN7V-41165 or GN7V-43327 or GN7V-44413 or GN7V-44943 or GN7V-46078 or GN7V-46284 or GN7V-46719 or GN7V-46888 or GN7V-47961 or GN7V-48323 or GN7V-50015 or GN7V-50126 or GN7V-50339 or GN7V-50827 or GN7V-51494 or GN7V-54886 or GN7V-56941 or GN7V-57451 or GN7V-58255 or GN7V-58366 or GN7V-58802 or GN7V-59112 or GN7V-59662 or GN7V-60330 or GN7V-61726 or GN7V-62304

1215. PROTOHEMEFERROCHELAT-RXN (PROTOHEMEFERROCHELAT_RXN_c)
   IRON(II) + protoporphyrin IX → 2 H+ + Heme  (cytosol)
   Genes: GN7V-43622 or GN7V-44259 or GN7V-45257 or GN7V-50199 or GN7V-50835 or GN7V-57510 or GN7V-62066

1216. Fenton reaction (RXN_12540_c)
   hydrogen peroxide + IRON(II) → OH- + Fe3+ + hydroxyl radical  (cytosol)

1217. RXN-12541 (RXN_12541_c)
   2 oxygen + 2 IRON(II) → 2 Fe3+ + 2 superoxide anion  (cytosol)

1218. SUPEROX-DISMUT-RXN (SUPEROX_DISMUT_RXN_c)
   2 H+ + 2 superoxide anion → hydrogen peroxide + oxygen  (cytosol)
   Genes: GN7V-44609 or GN7V-45494 or GN7V-46596 or GN7V-47450 or GN7V-48220 or GN7V-53680 or GN7V-56310 or GN7V-56419 or GN7V-58175 or GN7V-59212 or GN7V-60028 or GN7V-60793 or GN7V-63353

1219. RXN0-1483 (RXN0_1483_c)
   4 H+ + oxygen + 4 IRON(II) → 2 H2O + 4 Fe3+  (cytosol)
   Genes: GN7V-41591 or GN7V-43350 or GN7V-43379 or GN7V-45771 or GN7V-49568 or GN7V-51568 or GN7V-53833 or GN7V-54857 or GN7V-55031 or GN7V-55789 or GN7V-56301 or GN7V-59599 or GN7V-63976 or GN7V-64348

1220. RXN-13689 (RXN_13689_c)
   oxygen + L-gulono-1,4-lactone → H+ + hydrogen peroxide + L-ascorbate  (cytosol)
   Genes: GN7V-64704 or GN7V-64722 or GN7V-64773 or GN7V-66143 or GN7V-66189 or GN7V-66587 or GN7V-66691 or GN7V-55559

1221. RXN-8783 (RXN_8783_c)
   H2O + L-gulono-1,4-lactone → H+ + L-gulonate  (cytosol)

1222. RXN4FS-11 (RXN4FS_11_c)
   4 an oxidized c-type cytochrome + L-gulono-1,4-lactone → 4 H+ + L-dehydro-ascorbate + 4 a reduced c-type cytochrome  (cytosol)
   Genes: GN7V-51519 or GN7V-60364

1223. RXN4FS-13 (RXN4FS_13_c)
   alpha;-D-glucose 1-phosphate + GDP-beta;-L-galactose → GDP-alpha;-D-glucose + beta;-L-galactose 1-phosphate  (cytosol)
   Genes: GN7V-42813 or GN7V-60188 or GN7V-53871 or GN7V-53190

1224. RXNQT-4141 (RXNQT_4141_c)
   phosphate + GDP-beta;-L-galactose → H+ + GDP + beta;-L-galactose 1-phosphate  (cytosol)
   Genes: GN7V-42813 or GN7V-53190 or GN7V-53871 or GN7V-60188

1225. DTDPGLUCOSEPP-RXN (DTDPGLUCOSEPP_RXN_c)
   H+ + alpha;-D-glucose 1-phosphate + TTP → diphosphate + dTDP-alpha;-D-glucose  (cytosol)

1226. DTDPGLUCDEHYDRAT-RXN (DTDPGLUCDEHYDRAT_RXN_c)
   dTDP-alpha;-D-glucose → H2O + dTDP-4-dehydro-6-deoxy-alpha;-D-glucopyranose  (cytosol)

1227. DTDPDEHYDRHAMEPIM-RXN (DTDPDEHYDRHAMEPIM_RXN_c)
   dTDP-4-dehydro-6-deoxy-alpha;-D-glucopyranose → dTDP-4-dehydro-beta;-L-rhamnose  (cytosol)
   Genes: GN7V-50085 or GN7V-49040 or GN7V-63844

1228. RXN-5461 (RXN_5461_c)
   H+ + NADPH + dTDP-4-dehydro-6-deoxy-alpha;-D-glucopyranose → NADP+ + dTDP-beta;-L-rhamnose  (cytosol)
   Genes: GN7V-50085 or GN7V-49040 or GN7V-63844

1229. DTDPDEHYRHAMREDUCT-RXN (DTDPDEHYRHAMREDUCT_RXN_c)
   NADP+ + dTDP-beta;-L-rhamnose → H+ + NADPH + dTDP-4-dehydro-beta;-L-rhamnose  (cytosol)
   Genes: GN7V-65813 or GN7V-65896 or GN7V-49040 or GN7V-50085 or GN7V-63844

1230. DTDPRHAMSYNTHMULTI-RXN (DTDPRHAMSYNTHMULTI_RXN_c)
   NAD + dTDP-beta;-L-rhamnose → H+ + NADH + dTDP-4-dehydro-6-deoxy-alpha;-D-glucopyranose  (cytosol)
   Genes: GN7V-50085 or GN7V-49040 or GN7V-63844

1231. GLUC1PURIDYLTRANS-RXN (GLUC1PURIDYLTRANS_RXN_c)
   H+ + UTP + alpha;-D-glucose 1-phosphate ⇌ UDP-alpha;-D-glucose + diphosphate  (cytosol)
   Genes: GN7V-64723 or GN7V-65436 or GN7V-65589 or GN7V-65596 or GN7V-66439 or GN7V-40817 or GN7V-45228 or GN7V-45456 or GN7V-47282 or GN7V-49374 or GN7V-50179 or GN7V-58655 or GN7V-58921 or GN7V-61156

1232. 2.4.1.195-RXN (2_4_1_195_RXN_c)
   UDP-alpha;-D-glucose + phenylacetothiohydroximate → UDP + benzyl-desulfoglucosinolate  (cytosol)
   Genes: GN7V-53440 or GN7V-43759

1233. 2.4.1.210-RXN (2_4_1_210_RXN_c)
   H2O + UDP-alpha;-D-glucose + limonin → 2 H+ + UDP + glucosyl-limonin  (cytosol)
   Genes: GN7V-59493

1234. 2.4.1.218-RXN (2_4_1_218_RXN_c)
   UDP-alpha;-D-glucose + benzene-1,4-diol → H+ + UDP + hydroquinone-O-beta;-D-glucopyranoside  (cytosol)
   Genes: GN7V-43305 or GN7V-43422 or GN7V-45698 or GN7V-46631 or GN7V-46825 or GN7V-47207 or GN7V-49148 or GN7V-50022 or GN7V-50191 or GN7V-50910 or GN7V-51303 or GN7V-51613 or GN7V-52372 or GN7V-53773 or GN7V-54266 or GN7V-54551 or GN7V-56032 or GN7V-57958 or GN7V-60042 or GN7V-60413 or GN7V-62684 or GN7V-63997 or GN7V-64470

1235. GALLATE-1-BETA-GLUCOSYLTRANSFERASE-RXN (GALLATE_1_BETA_GLUCOSYLTRANSFERASE_RXN_c)
   UDP-alpha;-D-glucose + gallate → UDP + 1-O-galloyl-beta;-D-glucose  (cytosol)
   Genes: GN7V-44902 or GN7V-65846

1236. RXN-11655 (RXN_11655_c)
   UDP-alpha;-D-glucose + indole-3-butyrate → UDP + indole-3-butyryl-glucose  (cytosol)
   Genes: GN7V-63562 or GN7V-51525 or GN7V-57369 or GN7V-45710 or GN7V-58468 or GN7V-40981 or GN7V-65945

1237. RXN-11660 (RXN_11660_c)
   UDP-alpha;-D-glucose + benzoate → UDP + benzoyl-beta;-D-glucopyranose  (cytosol)
   Genes: GN7V-52465 or GN7V-51816 or GN7V-64817

1238. RXN-11705 (RXN_11705_c)
   UDP-alpha;-D-glucose + gentisate → H+ + UDP + 2,5-dihydroxybenzoate 5-O-beta;-D-glucoside  (cytosol)
   Genes: GN7V-63091 or GN7V-50467 or GN7V-60547

1239. RXN-12123 (RXN_12123_c)
   UDP-alpha;-D-glucose + solasodine → H+ + UDP + solasodine 3-O-beta;-D-glucopyranoside  (cytosol)
   Genes: GN7V-43278 or GN7V-64261 or GN7V-48002 or GN7V-64797

1240. RXN-12127 (RXN_12127_c)
   UDP-alpha;-D-glucose + cholesterol → H+ + UDP + cholesteryl-beta;-D-glucoside  (cytosol)
   Genes: GN7V-63385 or GN7V-54218 or GN7V-47292 or GN7V-64917

1241. RXN-12370 (RXN_12370_c)
   UDP-alpha;-D-glucose + 4-tyrosol → H+ + UDP + salidroside  (cytosol)
   Genes: GN7V-56097 or GN7V-41542

1242. RXN-13121 (RXN_13121_c)
   UDP-alpha;-D-glucose + 2-deoxystreptamine → H+ + UDP + 2'-deamino-2'-hydroxyparomamine  (cytosol)
   Genes: GN7V-64920

1243. flavonol 3-O-glucosyltransferase (RXN_13452_c)
   UDP-alpha;-D-glucose + daphnetin → H+ + UDP + 3-O-beta;-D-glucosyl-daphnetin  (cytosol)
   Genes: GN7V-46440 or GN7V-43572

1244. steviol UDP glucosyltransferase (RXN_13511_c)
   UDP-alpha;-D-glucose + steviol → H+ + UDP + steviolmonoside  (cytosol)
   Genes: GN7V-41738 or GN7V-65017

1245. steviolmonoside 19-O-UDP glucosyltransferase (RXN_13512_c)
   UDP-alpha;-D-glucose + steviolmonoside → H+ + UDP + rubusoside  (cytosol)
   Genes: GN7V-44499 or GN7V-44080 or GN7V-61306

1246. rubusoside 2'-O-UDP glucosyltransferase (RXN_13515_c)
   UDP-alpha;-D-glucose + rubusoside → H+ + UDP + stevioside  (cytosol)

1247. stevioside 3'-O-UDP glucosyltransferase (RXN_13517_c)
   UDP-alpha;-D-glucose + stevioside → H+ + UDP + rebaudioside A  (cytosol)

1248. steviolmonoside 2'-O-UDP glucosyltransferase (RXN_13513_c)
   UDP-alpha;-D-glucose + steviolmonoside → H+ + UDP + steviolbioside  (cytosol)

1249. steviolbioside 19-O-UDP glucosyltransferase (RXN_13514_c)
   UDP-alpha;-D-glucose + steviolbioside → H+ + UDP + stevioside  (cytosol)
   Genes: GN7V-44499 or GN7V-44080 or GN7V-61306

1250. steviolbioside 3'-O-UDP glucosyltransferase (RXN_13516_c)
   UDP-alpha;-D-glucose + steviolbioside → H+ + UDP + rebaudioside B  (cytosol)

1251. bebaudioside B 19-O-UDP glucosyltransferase (RXN_13518_c)
   UDP-alpha;-D-glucose + rebaudioside B → H+ + UDP + rebaudioside A  (cytosol)
   Genes: GN7V-44499 or GN7V-44080 or GN7V-61306

1252. steviol 19-O-UDP glucosyltransferase (RXN_13520_c)
   UDP-alpha;-D-glucose + steviol → H+ + UDP + 19-O-beta;-glucopyranosyl-steviol  (cytosol)
   Genes: GN7V-44499 or GN7V-44080 or GN7V-61306

1253. 19-O-beta;-glucopyranosyl steviol 13-O-glucosyltransferase (RXN_13521_c)
   UDP-alpha;-D-glucose + 19-O-beta;-glucopyranosyl-steviol → H+ + UDP + rubusoside  (cytosol)
   Genes: GN7V-41738 or GN7V-65017

1254. curcumin 4'-O-beta;-D-gentiobioside 1,6-glucosyltransferase (RXN_13813_c)
   UDP-alpha;-D-glucose + curcumin 4'-O-beta;-D-gentiobioside → H+ + UDP + curcumin 4'-O-beta;-D-gentiotrioside  (cytosol)

1255. curcumin 4'-O-beta;-D-gentiotrioside 1,6-glucosyltransferase (RXN_13814_c)
   UDP-alpha;-D-glucose + curcumin 4'-O-beta;-D-gentiotrioside → H+ + UDP + curcumin 4'-O-beta;-D-gentiotetraside  (cytosol)

1256. quercetin 3-glycoside 2"-glucosyltransferase (RXN_14001_c)
   UDP-alpha;-D-glucose + quercetin 3-O-sophoroside → H+ + UDP + quercetin 3-O-beta;-D-glucosyl-(1->2)-glucosyl-(1->2)-beta;-D-glucoside  (cytosol)

1257. 2,5,7-trihydroxyflavanone dibenzoylmethane tautomer 8C-glucosyltransferase (RXN_14085_c)
   UDP-alpha;-D-glucose + 2,5,7-trihydroxyflavanone dibenzoylmethane tautomer → 2 H+ + UDP + 8C-glucosyl-2,5,7-trihydroxyflavanone  (cytosol)
   Genes: GN7V-63397 or GN7V-54949

1258. 2,5,7-trihydroxyflavanone 8C-glucoside dehydratase (RXN_14087_c)
   H+ + 8C-glucosyl-2,5,7-trihydroxyflavanone → H2O + 8C-hexosyl chrysin  (cytosol)

1259. 2,5,7-trihydroxyflavanone dibenzoylmethane tautomer 6C-glucosyltransferase (RXN_14086_c)
   UDP-alpha;-D-glucose + 2,5,7-trihydroxyflavanone dibenzoylmethane tautomer → H+ + UDP + 6C-glucosyl-2,5,7-trihydroxyflavanone  (cytosol)
   Genes: GN7V-63397 or GN7V-54949

1260. 2,5,7-trihydroxyflavanone 6C-glucoside dehydratase (RXN_14088_c)
   6C-glucosyl-2,5,7-trihydroxyflavanone → H+ + H2O + 6C-hexosyl chrysin  (cytosol)

1261. wogonin 7-O-glucosyltransferase (RXN_14239_c)
   UDP-alpha;-D-glucose + wogonin → H+ + UDP + wogonin 7-O-beta;-D-glucoside  (cytosol)

1262. RXN-1442 (RXN_1442_c)
   UDP-alpha;-D-glucose + indolylmethylthiohydroximate → UDP + indolylmethyl-desulfoglucosinolate  (cytosol)
   Genes: GN7V-43759 or GN7V-53440

1263. RXN-15236 (RXN_15236_c)
   UDP-alpha;-D-glucose + 7-deoxyloganetin → H+ + UDP + 7-deoxyloganin  (cytosol)
   Genes: GN7V-64355 or GN7V-57879 or GN7V-51382 or GN7V-62426 or GN7V-63347 or GN7V-45243 or GN7V-64296 or GN7V-62246 or GN7V-56974 or GN7V-63216 or GN7V-62407 or GN7V-58942 or GN7V-64074 or GN7V-43603 or GN7V-49643 or GN7V-55624 or GN7V-49526 or GN7V-55307 or GN7V-60063 or GN7V-49046 or GN7V-60774 or GN7V-48686 or GN7V-48560 or GN7V-40778 or GN7V-50762 or GN7V-48137 or GN7V-59932 or GN7V-47778 or GN7V-41727 or GN7V-41473 or GN7V-41336 or GN7V-52884 or GN7V-58673 or GN7V-40926 or GN7V-40890 or GN7V-58789 or GN7V-64662 or GN7V-66862

1264. (+)-secoisolariciresinol glucosyltransferase (RXN_15442_c)
   UDP-alpha;-D-glucose + (+)-secoisolariciresinol → H+ + UDP + (+)-secoisolariciresinol monoglucoside  (cytosol)
   Genes: GN7V-56229 or GN7V-56997 or GN7V-61846 or GN7V-54430 or GN7V-47476 or GN7V-47445

1265. (+)-secoisolariciresinol monoglucoside glucosyltransferase (RXN_15443_c)
   UDP-alpha;-D-glucose + (+)-secoisolariciresinol monoglucoside → H+ + UDP + (+)-secoisolariciresinol diglucoside  (cytosol)
   Genes: GN7V-56229 or GN7V-56997 or GN7V-61846 or GN7V-54430 or GN7V-47476 or GN7V-47445

1266. RXN-2208 (RXN_2208_c)
   UDP-alpha;-D-glucose + 4-methylthiobutylhydroximate → H+ + UDP + 3-methylthiopropyl-desulfoglucosinolate  (cytosol)
   Genes: GN7V-43759 or GN7V-53440

1267. RXN-4721 (RXN_4721_c)
   UDP-alpha;-D-glucose + trans-zeatin → H+ + UDP + trans-zeatin-7-N-glucoside  (cytosol)
   Genes: GN7V-50859 or GN7V-53847

1268. RXN-4722 (RXN_4722_c)
   UDP-alpha;-D-glucose + trans-zeatin → H+ + UDP + trans-zeatin-9-N-glucoside  (cytosol)
   Genes: GN7V-50859 or GN7V-53847

1269. RXN-4723 (RXN_4723_c)
   UDP-alpha;-D-glucose + trans-zeatin → H+ + UDP + trans-zeatin-O-glucoside  (cytosol)
   Genes: GN7V-48733 or GN7V-48588 or GN7V-42383 or GN7V-54055 or GN7V-66525 or GN7V-42518 or GN7V-44039 or GN7V-47620 or GN7V-48496 or GN7V-52065 or GN7V-52212 or GN7V-52391 or GN7V-53275 or GN7V-54050 or GN7V-54931 or GN7V-55345 or GN7V-56762 or GN7V-58261 or GN7V-59689 or GN7V-59913 or GN7V-60056 or GN7V-61190 or GN7V-62455

1270. RXN-4736 (RXN_4736_c)
   UDP-alpha;-D-glucose + trans-zeatin-O-glucoside → H+ + UDP + trans-zeatin-O-glucoside-7-N-glucoside  (cytosol)
   Genes: GN7V-50859 or GN7V-53847

1271. RXN-4724 (RXN_4724_c)
   UDP-alpha;-D-glucose + dihydrozeatin → H+ + UDP + dihydrozeatin-7-N-glucose  (cytosol)

1272. RXN-4725 (RXN_4725_c)
   UDP-alpha;-D-glucose + dihydrozeatin → H+ + UDP + dihydrozeatin-9-N-glucoside  (cytosol)
   Genes: GN7V-50859 or GN7V-53847

1273. RXN-4737 (RXN_4737_c)
   UDP-alpha;-D-glucose + dihydrozeatin-9-N-glucoside → H+ + UDP + dihydrozeatin-9-N-glucoside-O-glucoside  (cytosol)
   Genes: GN7V-66525 or GN7V-44039 or GN7V-47620 or GN7V-48496 or GN7V-52065 or GN7V-52212 or GN7V-52391 or GN7V-53275 or GN7V-54050 or GN7V-54931 or GN7V-55345 or GN7V-56762 or GN7V-58261 or GN7V-59689 or GN7V-59913 or GN7V-61190 or GN7V-62455

1274. RXN-4726 (RXN_4726_c)
   UDP-alpha;-D-glucose + dihydrozeatin → H+ + UDP + dihydrozeatin-O-glucoside  (cytosol)
   Genes: GN7V-66525 or GN7V-44039 or GN7V-47620 or GN7V-48496 or GN7V-52065 or GN7V-52212 or GN7V-52391 or GN7V-53275 or GN7V-54050 or GN7V-54931 or GN7V-55345 or GN7V-56762 or GN7V-58261 or GN7V-59689 or GN7V-59913 or GN7V-61190 or GN7V-62455

1275. RXN-4727 (RXN_4727_c)
   UDP-alpha;-D-glucose + N6-dimethylallyladenine → H+ + UDP + isopentenyladenine-7-N-glucoside  (cytosol)
   Genes: GN7V-50859 or GN7V-53847

1276. RXN-4728 (RXN_4728_c)
   UDP-alpha;-D-glucose + N6-dimethylallyladenine → H+ + UDP + isopentenyladenine-9-N-glucoside  (cytosol)
   Genes: GN7V-50859 or GN7V-53847

1277. RXN-4729 (RXN_4729_c)
   UDP-alpha;-D-glucose + benzyladenine → H+ + UDP + benzyladenine-7-N-glucoside  (cytosol)
   Genes: GN7V-50859 or GN7V-53847

1278. RXN-4730 (RXN_4730_c)
   UDP-alpha;-D-glucose + benzyladenine → H+ + UDP + benzyladenine-9-N-glucoside  (cytosol)
   Genes: GN7V-50859 or GN7V-53847

1279. RXN-4731 (RXN_4731_c)
   UDP-alpha;-D-glucose + kinetin → H+ + UDP + kinetin-7-N-glucoside  (cytosol)
   Genes: GN7V-50859 or GN7V-53847

1280. RXN-4732 (RXN_4732_c)
   UDP-alpha;-D-glucose + kinetin → H+ + UDP + kinetin-9-N-glucoside  (cytosol)
   Genes: GN7V-50859 or GN7V-53847

1281. RXN-4733 (RXN_4733_c)
   UDP-alpha;-D-glucose + cis-zeatin → H+ + UDP + cis-zeatin-7-N-glucoside  (cytosol)
   Genes: GN7V-50859 or GN7V-53847

1282. RXN-4734 (RXN_4734_c)
   UDP-alpha;-D-glucose + cis-zeatin → H+ + UDP + cis-zeatin-9-N-glucoside  (cytosol)
   Genes: GN7V-50859 or GN7V-53847

1283. RXN-4735 (RXN_4735_c)
   UDP-alpha;-D-glucose + cis-zeatin → H+ + UDP + cis-zeatin-O-glucoside  (cytosol)
   Genes: GN7V-54479 or GN7V-51856 or GN7V-42470 or GN7V-60327 or GN7V-54332 or GN7V-41994 or GN7V-41988 or GN7V-53648 or GN7V-41172 or GN7V-59590 or GN7V-66525 or GN7V-66767 or GN7V-44039 or GN7V-47620 or GN7V-48496 or GN7V-52065 or GN7V-52212 or GN7V-52391 or GN7V-53275 or GN7V-54050 or GN7V-54931 or GN7V-55345 or GN7V-56762 or GN7V-58261 or GN7V-59689 or GN7V-59913 or GN7V-61190 or GN7V-62455

1284. RXN-10639 (RXN_10639_c)
   alpha;-D-glucose 1-phosphate ⇌ beta;-D-glucose 1-phosphate  (cytosol)

1285. BETA-PHOSPHOGLUCOMUTASE-RXN (BETA_PHOSPHOGLUCOMUTASE_RXN_c)
   beta;-D-glucose 1-phosphate → beta;-D-glucose 6-phosphate  (cytosol)

1286. RXN66-532 (RXN66_532_c)
   alpha;-D-glucose 1-phosphate ⇌ D-glucopyranose 6-phosphate  (cytosol)
   Genes: GN7V-46012 or GN7V-56203 or GN7V-55052 or GN7V-42682 or GN7V-54652 or GN7V-42395 or GN7V-59945 or GN7V-50206 or GN7V-55679

1287. MYO-INOSITOL-1-PHOSPHATE-SYNTHASE-RXN (MYO_INOSITOL_1_PHOSPHATE_SYNTHASE_RXN_c)
   D-glucopyranose 6-phosphate → 1D-myo-inositol 3-monophosphate  (cytosol)
   Genes: GN7V-47587 or GN7V-55730 or GN7V-60501 or GN7V-61214

1288. RXN-13720 (RXN_13720_c)
   D-glucopyranose 6-phosphate → beta;-D-fructofuranose 6-phosphate  (cytosol)
   Genes: GN7V-56508 or GN7V-61950 or GN7V-49500 or GN7V-43227 or GN7V-59974 or GN7V-58754 or GN7V-47550 or GN7V-46849

1289. UTPHEXPURIDYLYLTRANS-RXN (UTPHEXPURIDYLYLTRANS_RXN_c)
   H+ + UTP + alpha;-D-galactose 1-phosphate → UDP-alpha;-D-galactose + diphosphate  (cytosol)
   Genes: GN7V-46531 or GN7V-61156 or GN7V-58655

1290. RXN1F-775 (RXN1F_775_c)
   UDP-alpha;-D-glucose + cyanidin → UDP + cyanidin-3-O-beta;-D-glucoside  (cytosol)

1291. cyanidin 3-O-glucoside 2-O"-xylosyltransferase (RXN_15326_c)
   UDP-alpha;-D-xylose + cyanidin-3-O-beta;-D-glucoside → UDP + cyanidin 3-O-[2"-O-(xylosyl) glucoside  (cytosol)
   Genes: GN7V-56652

1292. RXN-8169 (RXN_8169_c)
   UDP-alpha;-D-glucose + cyanidin-3-O-beta;-D-glucoside → H+ + UDP + cyanidin 3,5-di-O-beta;-D-glucoside  (cytosol)

1293. RXN-8176 (RXN_8176_c)
   UDP-alpha;-D-glucose + cyanidin-3-O-beta;-D-glucoside → H+ + UDP + cyanidin 3-O-sophoroside  (cytosol)
   Genes: GN7V-65525 or GN7V-45268 or GN7V-46358 or GN7V-48186 or GN7V-48805 or GN7V-52393 or GN7V-53099 or GN7V-53282 or GN7V-53675 or GN7V-56304 or GN7V-60120 or GN7V-62697

1294. (+)-dihydrokaempferol 3',5'-hydroxylase (RXN_7782_c)
   H+ + 2 NADPH + 2 oxygen + (+)-dihydrokaempferol → 2 NADP+ + 2 H2O + dihydromyricetin  (cytosol)

1295. RXN1F-93 (RXN1F_93_c)
   oxygen + 2-oxoglutarate + (+)-dihydrokaempferol → H+ + CO2 + succinate + H2O + kaempferol  (cytosol)
   Genes: GN7V-40976 or GN7V-59031 or GN7V-58966

1296. kaempferol 3'-monooxygenase (RXN_12510_c)
   H+ + NADPH + oxygen + kaempferol → NADP+ + H2O + quercetin  (cytosol)
   Genes: GN7V-64189 or GN7V-58642

1297. RXN1F-461 (RXN1F_461_c)
   UDP-alpha;-D-glucose + kaempferol → H+ + UDP + kaempferol-3-glucoside  (cytosol)

1298. RXN-8289 (RXN_8289_c)
   UDP-alpha;-D-glucose + kaempferol-3-glucoside → H+ + UDP + kaempferol 3-O-beta;-D-glucosyl-(1->2)-glucoside  (cytosol)

1299. RXN-113 (RXN_113_c)
   oxygen + 2-oxoglutarate + gibberellin A20 → CO2 + succinate + gibberellin A29  (cytosol)
   Genes: GN7V-46376 or GN7V-58416 or GN7V-46300 or GN7V-63391 or GN7V-50165 or GN7V-53079 or GN7V-55331 or GN7V-47834 or GN7V-40772 or GN7V-42313 or GN7V-43124 or GN7V-44842 or GN7V-49183 or GN7V-55277 or GN7V-57019 or GN7V-57680 or GN7V-64495

1300. RXN-114 (RXN_114_c)
   oxygen + 2-oxoglutarate + gibberellin A29 → H+ + CO2 + succinate + H2O + gibberellin A29-catabolite  (cytosol)
   Genes: GN7V-55277 or GN7V-57680 or GN7V-43808 or GN7V-64495 or GN7V-40772 or GN7V-49183 or GN7V-44842

1301. RXN-115 (RXN_115_c)
   oxygen + 2-oxoglutarate + gibberellin A1 → CO2 + succinate + gibberellin A8  (cytosol)
   Genes: GN7V-64610 or GN7V-65841 or GN7V-65882 or GN7V-66212 or GN7V-66242 or GN7V-67122 or GN7V-40772 or GN7V-42128 or GN7V-42313 or GN7V-43124 or GN7V-43808 or GN7V-44829 or GN7V-44842 or GN7V-45435 or GN7V-46300 or GN7V-46376 or GN7V-47227 or GN7V-47834 or GN7V-49183 or GN7V-49575 or GN7V-50165 or GN7V-51804 or GN7V-52394 or GN7V-52523 or GN7V-53079 or GN7V-53642 or GN7V-55277 or GN7V-55331 or GN7V-57019 or GN7V-57680 or GN7V-58416 or GN7V-61061 or GN7V-63391 or GN7V-64358 or GN7V-64495

1302. RXN-118 (RXN_118_c)
   oxygen + 2-oxoglutarate + gibberellin A8 → H+ + CO2 + succinate + H2O + gibberellin A8-catabolite  (cytosol)
   Genes: GN7V-55277 or GN7V-57680 or GN7V-43808 or GN7V-64495 or GN7V-40772 or GN7V-49183 or GN7V-44842 or GN7V-42313

1303. RXN-171 (RXN_171_c)
   oxygen + 2-oxoglutarate + gibberellin A9 → CO2 + succinate + gibberellin A51  (cytosol)
   Genes: GN7V-46376 or GN7V-58416 or GN7V-46300 or GN7V-55277 or GN7V-57680 or GN7V-63391 or GN7V-50165 or GN7V-53079 or GN7V-64495 or GN7V-40772 or GN7V-55331 or GN7V-49183 or GN7V-43124 or GN7V-44842 or GN7V-42313 or GN7V-47834 or GN7V-57019

1304. RXN-172 (RXN_172_c)
   oxygen + 2-oxoglutarate + gibberellin A51 → H+ + CO2 + succinate + H2O + gibberellin A51-catabolite  (cytosol)
   Genes: GN7V-55277 or GN7V-57680 or GN7V-64495 or GN7V-40772 or GN7V-43124 or GN7V-44842 or GN7V-42313 or GN7V-47834

1305. RXN-292 (RXN_292_c)
   oxygen + 2-oxoglutarate + gibberellin A34 → H+ + CO2 + succinate + H2O + gibberellin A34-catabolite  (cytosol)
   Genes: GN7V-64495 or GN7V-40772 or GN7V-49183 or GN7V-44842 or GN7V-42313 or GN7V-43124 or GN7V-47834 or GN7V-55277 or GN7V-57680

1306. RXN-6522 (RXN_6522_c)
   oxygen + 2-oxoglutarate + gibberellin A15 (open lactone form) → CO2 + succinate + gibberellin A37  (cytosol)
   Genes: GN7V-65073

1307. RXN-7590 (RXN_7590_c)
   oxygen + 2-oxoglutarate + gibberellin A37 → CO2 + succinate + H2O + gibberellin A36  (cytosol)

1308. RXN-6523 (RXN_6523_c)
   oxygen + 2-oxoglutarate + gibberellin A24 → CO2 + succinate + gibberellin A36  (cytosol)
   Genes: GN7V-65073

1309. RXN-6524 (RXN_6524_c)
   H+ + oxygen + 2-oxoglutarate + gibberellin44 (open lactone form) → CO2 + succinate + H2O + gibberellin A38  (cytosol)

1310. RXN-6541 (RXN_6541_c)
   oxygen + 2-oxoglutarate + gibberellin A25 → CO2 + succinate + gibberellin A13  (cytosol)
   Genes: GN7V-65073

1311. RXN-6542 (RXN_6542_c)
   oxygen + 2-oxoglutarate + gibberellin A13 → CO2 + succinate + gibberellin A43  (cytosol)
   Genes: GN7V-65073

1312. RXN-6543 (RXN_6543_c)
   oxygen + 2-oxoglutarate + gibberellin A25 → CO2 + succinate + gibberellin A46  (cytosol)
   Genes: GN7V-65073

1313. RXN-6544 (RXN_6544_c)
   oxygen + 2-oxoglutarate + gibberellin A12 → CO2 + succinate + gibberellin A14  (cytosol)
   Genes: GN7V-65073

1314. RXN-7589 (RXN_7589_c)
   oxygen + 2-oxoglutarate + gibberellin A14 → CO2 + succinate + gibberellin A37  (cytosol)
   Genes: GN7V-44078 or GN7V-49821 or GN7V-61705 or GN7V-48236

1315. RXN-6546 (RXN_6546_c)
   oxygen + 2-oxoglutarate + gibberellin A17 → CO2 + succinate + gibberellin A28  (cytosol)
   Genes: GN7V-65073

1316. RXN-6547 (RXN_6547_c)
   oxygen + 2-oxoglutarate + gibberellin A28 → CO2 + succinate + (2beta;OH)-gibberellin28  (cytosol)
   Genes: GN7V-65073

1317. RXN-6550 (RXN_6550_c)
   oxygen + 2-oxoglutarate + gibberellin A4 → CO2 + succinate + gibberellin A34  (cytosol)
   Genes: GN7V-65073 or GN7V-42313 or GN7V-43124 or GN7V-47834 or GN7V-55277 or GN7V-57680

1318. RXN-6685 (RXN_6685_c)
   oxygen + 2-oxoglutarate + DIBOA-beta;-D-glucoside → CO2 + succinate + TRIBOA-beta;-D-glucoside  (cytosol)
   Genes: GN7V-47463

1319. RXN-6687 (RXN_6687_c)
   S-adenosyl-L-methionine + TRIBOA-beta;-D-glucoside → H+ + S-adenosyl-L-homocysteine + DIMBOA-beta;-D-glucoside  (cytosol)

1320. RXN-7648 (RXN_7648_c)
   oxygen + 2-oxoglutarate + (2S)-pinocembrin → CO2 + succinate + (2R,3R)-pinobanksin  (cytosol)

1321. RXN-8152 (RXN_8152_c)
   oxygen + 2-oxoglutarate + codeine → CO2 + succinate + formaldehyde + morphine  (cytosol)
   Genes: GN7V-44910 or GN7V-64864 or GN7V-65485 or GN7V-65914 or GN7V-66337 or GN7V-66459 or GN7V-41033 or GN7V-41289 or GN7V-41882 or GN7V-44689 or GN7V-45458 or GN7V-46992 or GN7V-49200 or GN7V-49657 or GN7V-50490 or GN7V-51774 or GN7V-53662 or GN7V-53959 or GN7V-58689 or GN7V-59286 or GN7V-60602 or GN7V-61021 or GN7V-61088 or GN7V-63519 or GN7V-63525

1322. RXN-947 (RXN_947_c)
   oxygen + 2-oxoglutarate + gibberellin A12 → CO2 + succinate + gibberellin A110  (cytosol)
   Genes: GN7V-52394 or GN7V-51804 or GN7V-64358 or GN7V-45435 or GN7V-44829 or GN7V-49575 or GN7V-61061 or GN7V-42128 or GN7V-47227 or GN7V-52523 or GN7V-64610 or GN7V-65841 or GN7V-66242 or GN7V-67122 or GN7V-55868 or GN7V-57914 or GN7V-64194

1323. 2,4-dichlorophenoxyacetate alpha;-ketoglutarate dioxygenase (RXN_9863_c)
   oxygen + 2-oxoglutarate + 2,4-dichlorophenoxyacetate → CO2 + succinate + Glyoxalate + 2,4-dichlorophenol  (cytosol)
   Genes: GN7V-65312

1324. RXN-9864 (RXN_9864_c)
   oxygen + 2-oxoglutarate + 4-chloro-2-methylphenoxyacetate → CO2 + succinate + Glyoxalate + 2-methyl-4-chlorophenol  (cytosol)
   Genes: GN7V-65312

1325. RXN-991 (RXN_991_c)
   oxygen + 2-oxoglutarate + gibberellin A53 → CO2 + succinate + gibberellin A97  (cytosol)
   Genes: GN7V-52394 or GN7V-51804 or GN7V-57680 or GN7V-64358 or GN7V-45435 or GN7V-44829 or GN7V-49575 or GN7V-61061 or GN7V-42128 or GN7V-47227 or GN7V-52523 or GN7V-64610 or GN7V-65841 or GN7V-66242 or GN7V-67122 or GN7V-55868 or GN7V-57914 or GN7V-64194

1326. RXN0-984 (RXN0_984_c)
   oxygen + 2-oxoglutarate + N1-methyladenine → CO2 + succinate + formaldehyde + adenine  (cytosol)
   Genes: GN7V-64756 or GN7V-64857 or GN7V-65121

1327. RXN0-985 (RXN0_985_c)
   oxygen + 2-oxoglutarate + N3-methylcytosine → H+ + CO2 + succinate + formaldehyde + cytosine  (cytosol)
   Genes: GN7V-64756 or GN7V-64857 or GN7V-65121

1328. CYTDEAM-RXN (CYTDEAM_RXN_c)
   H+ + H2O + cytosine → uracil + ammonium  (cytosol)

1329. 1.3.1.2-RXN (1_3_1_2_RXN_c)
   H+ + NADPH + uracil → NADP+ + 5,6-dihydrouracil  (cytosol)
   Genes: GN7V-46185 or GN7V-64451

1330. DIHYDROPYRIMIDINASE-RXN (DIHYDROPYRIMIDINASE_RXN_c)
   H2O + 5,6-dihydrouracil → H+ + 3-ureidopropionate  (cytosol)
   Genes: GN7V-58556 or GN7V-46360 or GN7V-46313 or GN7V-58484

1331. BETA-UREIDOPROPIONASE-RXN (BETA_UREIDOPROPIONASE_RXN_c)
   2 H+ + H2O + 3-ureidopropionate → CO2 + beta;-alanine + ammonium  (cytosol)
   Genes: GN7V-46576

1332. URACIL-PRIBOSYLTRANS-RXN (URACIL_PRIBOSYLTRANS_RXN_c)
   uracil + 5-phospho-alpha;-D-ribose 1-diphosphate → diphosphate + UMP  (cytosol)
   Genes: GN7V-63635 or GN7V-52699 or GN7V-47017 or GN7V-49186 or GN7V-58870 or GN7V-47528 or GN7V-47502 or GN7V-53561 or GN7V-46864 or GN7V-64660 or GN7V-65555 or GN7V-66031 or GN7V-66545 or GN7V-46498 or GN7V-47998

1333. RXN-12002 (RXN_12002_c)
   ATP + UMP → UDP + ADP  (cytosol)
   Genes: GN7V-57478 or GN7V-53822 or GN7V-64854 or GN7V-65695 or GN7V-40717 or GN7V-45173 or GN7V-46606 or GN7V-51778 or GN7V-54241 or GN7V-54701 or GN7V-57850 or GN7V-61518

1334. RXN-14025 (RXN_14025_c)
   H2O + UMP → phosphate + uridine  (cytosol)

1335. URIDINE-NUCLEOSIDASE-RXN (URIDINE_NUCLEOSIDASE_RXN_c)
   H2O + uridine → uracil + D-ribofuranose  (cytosol)
   Genes: GN7V-61839 or GN7V-53225 or GN7V-65024

1336. URIDINEKIN-RXN (URIDINEKIN_RXN_c)
   ATP + uridine → H+ + ADP + UMP  (cytosol)
   Genes: GN7V-63635 or GN7V-52699 or GN7V-47017 or GN7V-49186 or GN7V-58870 or GN7V-47528 or GN7V-47502 or GN7V-53561 or GN7V-46864 or GN7V-52110 or GN7V-63915 or GN7V-63396 or GN7V-64050 or GN7V-40850 or GN7V-58923 or GN7V-64660 or GN7V-65041 or GN7V-65555 or GN7V-66031 or GN7V-66545 or GN7V-66851